# Biosynthesis of secondary metabolites - Colletotrichum lupini (part 3 of 3)
KEGG pathway clup01110
Organism: Colletotrichum lupini (Eukaryotes > Fungi > Ascomycetes > Sordariomycetes)
The steps and any description are KEGG's general ones. This genome's genes are matched to them by orthology.
Only part of this genome's gene assignments is listed here.

Further reactions
* N-Acetyl-L-glutamate 5-semialdehyde <=> N-Acetyl-L-glutamate 5-phosphate. N-Acetyl-L-glutamate 5-semialdehyde + Orthophosphate + NADP+ <=> N-Acetyl-L-glutamate 5-phosphate + NADPH + H+ (R03443, EC 1.2.1.38). Catalysed by N-acetyl-gamma-glutamyl-phosphate reductase / acetylglutamate kinase: CLUP02_09151.
* L-Ornithine <=> Putrescine. L-Ornithine <=> Putrescine + CO2 (R00670, EC 4.1.1.17). Catalysed by ornithine decarboxylase: CLUP02_07735.
* N-Methylputrescine <=> 1-Methylpyrrolinium. N-Methylputrescine + Oxygen + H+ <=> 1-Methylpyrrolinium + Hydrogen peroxide + Ammonia (R04027, EC 1.4.3.21). Catalysed by primary-amine oxidase: CLUP02_00480, CLUP02_04740, CLUP02_04869, CLUP02_07083, CLUP02_09246, CLUP02_10992, CLUP02_15510, CLUP02_16914, CLUP02_17220.
* S-Adenosylmethioninamine + Putrescine <=> Spermidine. S-Adenosylmethioninamine + Putrescine <=> 5'-Methylthioadenosine + Spermidine (R01920, EC 2.5.1.16). Catalysed by spermidine synthase: CLUP02_10867.
* sn-Glycerol 3-phosphate <=> Glycerone phosphate. sn-Glycerol 3-phosphate + NAD+ <=> Glycerone phosphate + NADH + H+ (R00842, EC 1.1.1.8). Catalysed by glycerol-3-phosphate dehydrogenase (NAD+): CLUP02_11743.
* sn-Glycerol 3-phosphate <=> Glycerone phosphate. sn-Glycerol 3-phosphate + FAD <=> Glycerone phosphate + FADH2 (R00848, EC 1.1.5.3). Catalysed by glycerol-3-phosphate dehydrogenase: CLUP02_01818.
* sn-Glycerol 3-phosphate <=> 1-Acyl-sn-glycerol 3-phosphate. sn-Glycerol 3-phosphate + Acyl-CoA <=> 1-Acyl-sn-glycerol 3-phosphate + CoA (R00851, EC 2.3.1.15). Catalysed by glycerol-3-phosphate O-acyltransferase / dihydroxyacetone phosphate acyltransferase: CLUP02_00255.
* D-Ribulose 5-phosphate <=> D-Xylulose 5-phosphate (R01529, EC 5.1.3.1). Catalysed by ribulose-phosphate 3-epimerase: CLUP02_12457.
* 4-Hydroxy-3-polyprenylbenzoate <=> 3,4-Dihydroxy-5-polyprenylbenzoate. 4-Hydroxy-3-polyprenylbenzoate + 2 Reduced [2Fe-2S] ferredoxin + Oxygen + 2 H+ <=> 3,4-Dihydroxy-5-polyprenylbenzoate + 2 Oxidized [2Fe-2S] ferredoxin + H2O (R08770, EC 1.14.15.45). Catalysed by 4-hydroxy-3-polyprenylbenzoate 5-hydroxylase / 2-methoxy-6-polyprenylphenol 4-hydroxylase: CLUP02_05253.
* 3,4-Dihydroxy-5-polyprenylbenzoate <=> 3-Methoxy-4-hydroxy-5-polyprenylbenzoate. 3,4-Dihydroxy-5-polyprenylbenzoate + S-Adenosyl-L-methionine <=> 3-Methoxy-4-hydroxy-5-polyprenylbenzoate + S-Adenosyl-L-homocysteine (R08771, EC 2.1.1.114). Catalysed by polyprenyldihydroxybenzoate methyltransferase / 3-demethylubiquinol 3-O-methyltransferase: CLUP02_00459.
* 2-Polyprenyl-6-methoxyphenol <=> 2-Polyprenyl-6-methoxy-1,4-benzoquinone. 2-Polyprenyl-6-methoxyphenol + Oxygen <=> 2-Polyprenyl-6-methoxy-1,4-benzoquinone + H2O (R08773, EC 1.14.13.-). Catalysed by 4-hydroxy-3-polyprenylbenzoate 5-hydroxylase / 2-methoxy-6-polyprenylphenol 4-hydroxylase: CLUP02_05253.
* 2-Polyprenyl-6-methoxy-1,4-benzoquinone <=> 2-Polyprenyl-3-methyl-6-methoxy-1,4-benzoquinone. 2-Polyprenyl-6-methoxy-1,4-benzoquinone + S-Adenosyl-L-methionine <=> 2-Polyprenyl-3-methyl-6-methoxy-1,4-benzoquinone + S-Adenosyl-L-homocysteine (R08774). Catalysed by 2-methoxy-6-polyprenyl-1,4-benzoquinol methylase: CLUP02_00291.
* 2-Polyprenyl-3-methyl-6-methoxy-1,4-benzoquinone <=> 2-Polyprenyl-3-methyl-5-hydroxy-6-methoxy-1,4-benzoquinone. 2-Polyprenyl-3-methyl-6-methoxy-1,4-benzoquinone + Reduced acceptor + Oxygen <=> 2-Polyprenyl-3-methyl-5-hydroxy-6-methoxy-1,4-benzoquinone + Acceptor + H2O (R08775, EC 1.14.13.-). Catalysed by 3-demethoxyubiquinol 3-hydroxylase: CLUP02_10502.
* 2-Polyprenyl-3-methyl-5-hydroxy-6-methoxy-1,4-benzoquinone <=> Ubiquinone. 2-Polyprenyl-3-methyl-5-hydroxy-6-methoxy-1,4-benzoquinone + S-Adenosyl-L-methionine <=> Ubiquinone + S-Adenosyl-L-homocysteine (R08781, EC 2.1.1.64). Catalysed by polyprenyldihydroxybenzoate methyltransferase / 3-demethylubiquinol 3-O-methyltransferase: CLUP02_00459.
* D-Fructose 6-phosphate <=> D-Fructose 1,6-bisphosphate. ATP + D-Fructose 6-phosphate <=> ADP + D-Fructose 1,6-bisphosphate (R00756, EC 2.7.1.11). Catalysed by 6-phosphofructokinase 1: CLUP02_08689.
* D-Fructose 1,6-bisphosphate <=> Glycerone phosphate + D-Glyceraldehyde 3-phosphate (R01068, EC 4.1.2.13). Catalysed by fructose-bisphosphate aldolase, class II: CLUP02_07287, CLUP02_14126, CLUP02_14331, CLUP02_16586, CLUP02_17620.
* D-Glyceraldehyde 3-phosphate <=> Glycerone phosphate (R01015, EC 5.3.1.1). Catalysed by triosephosphate isomerase (TIM): CLUP02_03186, CLUP02_12910.
* D-Glyceraldehyde 3-phosphate <=> 3-Phospho-D-glyceroyl phosphate. D-Glyceraldehyde 3-phosphate + Orthophosphate + NAD+ <=> 3-Phospho-D-glyceroyl phosphate + NADH + H+ (R01061, EC 1.2.1.12). Catalysed by glyceraldehyde 3-phosphate dehydrogenase (phosphorylating): CLUP02_01198.
* D-Glyceraldehyde 3-phosphate + D-Fructose 6-phosphate <=> D-Erythrose 4-phosphate + D-Xylulose 5-phosphate. D-Fructose 6-phosphate + D-Glyceraldehyde 3-phosphate <=> D-Erythrose 4-phosphate + D-Xylulose 5-phosphate (R01067, EC 2.2.1.1). Catalysed by transketolase: CLUP02_11145.
* D-Glyceraldehyde 3-phosphate + Sedoheptulose 7-phosphate <=> D-Xylulose 5-phosphate + D-Ribose 5-phosphate. Sedoheptulose 7-phosphate + D-Glyceraldehyde 3-phosphate <=> D-Ribose 5-phosphate + D-Xylulose 5-phosphate (R01641, EC 2.2.1.1). Catalysed by transketolase: CLUP02_11145.
* D-Ribose 5-phosphate <=> 5-Phospho-alpha-D-ribose 1-diphosphate. ATP + D-Ribose 5-phosphate <=> AMP + 5-Phospho-alpha-D-ribose 1-diphosphate (R01049, EC 2.7.6.1). Catalysed by ribose-phosphate pyrophosphokinase: CLUP02_01224, CLUP02_01514, CLUP02_15470.
* D-Ribose 5-phosphate <=> D-Ribulose 5-phosphate (R01056, EC 5.3.1.6). Catalysed by ribose 5-phosphate isomerase A: CLUP02_15319; ribose 5-phosphate isomerase B: CLUP02_12909, CLUP02_17619.
* D-Glyceraldehyde 3-phosphate + Sedoheptulose 7-phosphate <=> D-Erythrose 4-phosphate + D-Fructose 6-phosphate. Sedoheptulose 7-phosphate + D-Glyceraldehyde 3-phosphate <=> D-Erythrose 4-phosphate + D-Fructose 6-phosphate (R08575, EC 2.2.1.2). Catalysed by transaldolase: CLUP02_09138, CLUP02_14519.
* D-Fructose 6-phosphate <=> D-Fructose 1,6-bisphosphate. D-Fructose 1,6-bisphosphate + H2O <=> D-Fructose 6-phosphate + Orthophosphate (R00762, EC 3.1.3.11). Catalysed by fructose-1,6-bisphosphatase I: CLUP02_16504.
* L-2-Aminoadipate <=> 2-Oxoadipate. L-2-Aminoadipate + 2-Oxoglutarate <=> 2-Oxoadipate + L-Glutamate (R01939, EC 2.6.1.39). Catalysed by aromatic amino acid aminotransferase I / 2-aminoadipate transaminase: CLUP02_05332, CLUP02_15557.
* 2-Oxoadipate <=> Glutaryl-CoA. 2-Oxoadipate + CoA + NAD+ <=> Glutaryl-CoA + CO2 + NADH + H+ (R01933, EC 1.2.1.-). Catalysed by dihydrolipoyl dehydrogenase: CLUP02_06189; 2-oxoglutarate dehydrogenase E2 component (dihydrolipoamide succinyltransferase): CLUP02_04918.
* Glutaryl-CoA <=> Crotonoyl-CoA. Glutaryl-CoA + Electron-transferring flavoprotein <=> Crotonoyl-CoA + Reduced electron-transferring flavoprotein + CO2 (R02488, EC 1.3.8.6). Catalysed by glutaryl-CoA dehydrogenase: CLUP02_12946.
* L-2-Aminoadipate <=> L-2-Aminoadipate adenylate. L-2-Aminoadipate + ATP <=> L-2-Aminoadipate adenylate + Diphosphate (R03098, EC 1.2.1.95). Catalysed by L-2-aminoadipate reductase: CLUP02_04765.
* L-2-Aminoadipate adenylate <=> alpha-Aminoadipoyl-S-acyl enzyme. L-2-Aminoadipate adenylate + Holo-Lys2 <=> alpha-Aminoadipoyl-S-acyl enzyme + AMP (R04863, EC 1.2.1.95). Catalysed by L-2-aminoadipate reductase: CLUP02_04765.
* alpha-Aminoadipoyl-S-acyl enzyme <=> L-2-Aminoadipate 6-semialdehyde. alpha-Aminoadipoyl-S-acyl enzyme + NADPH + H+ <=> L-2-Aminoadipate 6-semialdehyde + Holo-Lys2 + NADP+ (R04390, EC 1.2.1.95). Catalysed by L-2-aminoadipate reductase: CLUP02_04765.
* N6-(L-1,3-Dicarboxypropyl)-L-lysine <=> L-Lysine. N6-(L-1,3-Dicarboxypropyl)-L-lysine + NAD+ + H2O <=> L-Lysine + 2-Oxoglutarate + NADH + H+ (R00715, EC 1.5.1.7). Catalysed by saccharopine dehydrogenase (NAD+, L-lysine forming): CLUP02_13705.
* L-2-Aminoadipate 6-semialdehyde <=> N6-(L-1,3-Dicarboxypropyl)-L-lysine. N6-(L-1,3-Dicarboxypropyl)-L-lysine + NADP+ + H2O <=> L-Glutamate + L-2-Aminoadipate 6-semialdehyde + NADPH + H+ (R02315, EC 1.5.1.10). Catalysed by saccharopine dehydrogenase (NADP+, L-glutamate forming): CLUP02_08240.
* L-Arginine <=> Urea + L-Ornithine. L-Arginine + H2O <=> L-Ornithine + Urea (R00551, EC 3.5.3.1). Catalysed by arginase: CLUP02_13027, CLUP02_15986.
* Urea <=> Urea-1-carboxylate. ATP + Urea + HCO3- <=> ADP + Orthophosphate + Urea-1-carboxylate (R00774, EC 6.3.4.6). Catalysed by urea/guanidine carboxylase: CLUP02_03173; urea carboxylase / allophanate hydrolase: CLUP02_01485.
* Urea-1-carboxylate <=> CO2. Urea-1-carboxylate + H2O <=> 2 CO2 + 2 Ammonia (R00005, EC 3.5.1.54). Catalysed by urea carboxylase / allophanate hydrolase: CLUP02_01485.
* Prephenate <=> 3-(4-Hydroxyphenyl)pyruvate. Prephenate + NADP+ <=> 3-(4-Hydroxyphenyl)pyruvate + CO2 + NADPH + H+ (R01730, EC 1.3.1.13). Catalysed by prephenate dehydrogenase (NADP+): CLUP02_02649.
* Isocitrate <=> 2-Oxoglutarate. Isocitrate + NAD+ <=> 2-Oxoglutarate + CO2 + NADH + H+ (R00709, EC 1.1.1.41). Catalysed by isocitrate dehydrogenase (NAD+): CLUP02_11683, CLUP02_17306.
* Isocitrate <=> Oxalosuccinate. Isocitrate + NADP+ <=> Oxalosuccinate + NADPH + H+ (R01899, EC 1.1.1.42). Catalysed by isocitrate dehydrogenase: CLUP02_10555.
* Oxalosuccinate <=> 2-Oxoglutarate. Oxalosuccinate <=> 2-Oxoglutarate + CO2 (R00268, EC 1.1.1.42). Catalysed by isocitrate dehydrogenase: CLUP02_10555.
* (S)-Malate <=> Fumarate. (S)-Malate <=> Fumarate + H2O (R01082, EC 4.2.1.2). Catalysed by fumarate hydratase, class II: CLUP02_08554.
* D-Glucose 1-phosphate <=> ADP-glucose. ADP-glucose + H2O <=> AMP + D-Glucose 1-phosphate (R00951, EC 3.6.1.21). Catalysed by ADP-sugar diphosphatase: CLUP02_08967.
* D-Glucose 1-phosphate <=> alpha-D-Glucose 6-phosphate (R00959, EC 5.4.2.2). Catalysed by phosphoglucomutase: CLUP02_12194.
* alpha-D-Glucose 6-phosphate <=> beta-D-Glucose 6-phosphate (R02739, EC 5.1.3.15, 5.3.1.9). Catalysed by glucose-6-phosphate 1-epimerase: CLUP02_13977; glucose-6-phosphate isomerase: CLUP02_18293.
* D-Glucono-1,5-lactone 6-phosphate <=> 6-Phospho-D-gluconate. D-Glucono-1,5-lactone 6-phosphate + H2O <=> 6-Phospho-D-gluconate (R02035, EC 3.1.1.31). Catalysed by 6-phosphogluconolactonase: CLUP02_03868.
* 6-Phospho-D-gluconate <=> D-Ribulose 5-phosphate. 6-Phospho-D-gluconate + NADP+ <=> D-Ribulose 5-phosphate + CO2 + NADPH + H+ (R01528, EC 1.1.1.44). Catalysed by 6-phosphogluconate dehydrogenase: CLUP02_05392.
* 6-Phospho-D-gluconate <=> D-Ribulose 5-phosphate. 6-Phospho-D-gluconate + NAD+ <=> D-Ribulose 5-phosphate + CO2 + NADH + H+ (R10221, EC 1.1.1.343). Catalysed by 6-phosphogluconate dehydrogenase: CLUP02_05392.
* alpha-D-Glucose 6-phosphate <=> beta-D-Fructose 6-phosphate (R02740, EC 5.3.1.9). Catalysed by glucose-6-phosphate isomerase: CLUP02_18293.
* alpha-D-Glucose 6-phosphate <=> D-Fructose 6-phosphate (R13199, EC 5.3.1.9). Catalysed by glucose-6-phosphate isomerase: CLUP02_18293.
* D-Glucose 1-phosphate <=> D-Glucose 6-phosphate (R08639, EC 5.4.2.2). Catalysed by phosphoglucomutase: CLUP02_12194.
* D-Glucose 6-phosphate <=> D-Glucose. ATP + D-Glucose <=> ADP + D-Glucose 6-phosphate (R00299, EC 2.7.1.1). Catalysed by hexokinase: CLUP02_00274, CLUP02_05714, CLUP02_07321, CLUP02_09199.
* D-Glucono-1,5-lactone <=> D-Gluconic acid. D-Glucono-1,5-lactone + H2O <=> D-Gluconic acid (R01519, EC 3.1.1.17). Catalysed by gluconolactonase: CLUP02_09933, CLUP02_12650, CLUP02_14332, CLUP02_18180.
* D-Gluconic acid <=> 6-Phospho-D-gluconate. ATP + D-Gluconic acid <=> ADP + 6-Phospho-D-gluconate (R01737, EC 2.7.1.12). Catalysed by gluconokinase: CLUP02_05449, CLUP02_06623.
* D-Glucose 6-phosphate <=> D-Fructose 6-phosphate (R00771, EC 5.3.1.9). Catalysed by glucose-6-phosphate isomerase: CLUP02_18293.
* D-Glucose 6-phosphate <=> 1D-myo-Inositol 3-phosphate (R07324, EC 5.5.1.4). Catalysed by myo-inositol-1-phosphate synthase: CLUP02_10452.
* 1D-myo-Inositol 3-phosphate <=> myo-Inositol. 1D-myo-Inositol 3-phosphate + H2O <=> myo-Inositol + Orthophosphate (R01187, EC 3.1.3.25). Catalysed by myo-inositol-1(or 4)-monophosphatase: CLUP02_14469.
* myo-Inositol <=> 2,4,6/3,5-Pentahydroxycyclohexanone. myo-Inositol + NAD+ <=> 2,4,6/3,5-Pentahydroxycyclohexanone + NADH + H+ (R01183, EC 1.1.1.18). Catalysed by myo-inositol 2-dehydrogenase / D-chiro-inositol 1-dehydrogenase: CLUP02_04332, CLUP02_04445, CLUP02_14085, CLUP02_14087.
* Starch <=> D-Glucose 1-phosphate. Starch + Orthophosphate <=> Amylose + D-Glucose 1-phosphate (R02111, EC 2.4.1.1). Catalysed by glycogen phosphorylase: CLUP02_14973; glycogen debranching enzyme: CLUP02_11741.
* Starch <=> Maltose + Dextrin. Starch <=> Dextrin + Maltose (R02112, EC 3.2.1.1). Catalysed by alpha-amylase: CLUP02_00415, CLUP02_01151, CLUP02_02054, CLUP02_02946, CLUP02_05382, CLUP02_09653.
* Maltodextrin <=> Maltose. Maltodextrin + H2O <=> Maltose (R11262, EC 3.2.1.1). Catalysed by alpha-amylase: CLUP02_00415, CLUP02_01151, CLUP02_02054, CLUP02_02946, CLUP02_05382, CLUP02_09653.
* alpha,alpha-Trehalose <=> D-Glucose. alpha,alpha-Trehalose + H2O <=> 2 D-Glucose (R00010, EC 3.2.1.28). Catalysed by alpha,alpha-trehalase: CLUP02_10776.
* L-Homoserine <=> O-Succinyl-L-homoserine. Succinyl-CoA + L-Homoserine <=> CoA + O-Succinyl-L-homoserine (R01777, EC 2.3.1.46). Catalysed by homoserine O-acetyltransferase/O-succinyltransferase: CLUP02_16825, CLUP02_17629.
* O-Succinyl-L-homoserine <=> Succinate + L-Cystathionine. O-Succinyl-L-homoserine + L-Cysteine <=> L-Cystathionine + Succinate (R03260, EC 2.5.1.48). Catalysed by cystathionine gamma-synthase: CLUP02_05744.
* Succinate <=> Succinyl-CoA. GTP + Succinate + CoA <=> GDP + Orthophosphate + Succinyl-CoA (R00432, EC 6.2.1.4). Catalysed by succinyl-CoA synthetase alpha subunit: CLUP02_09633, CLUP02_10984.
* Succinate <=> Succinyl-CoA. ITP + Succinate + CoA <=> IDP + Orthophosphate + Succinyl-CoA (R00727, EC 6.2.1.4). Catalysed by succinyl-CoA synthetase alpha subunit: CLUP02_09633, CLUP02_10984.
* Succinate <=> Fumarate. Quinone + Succinate <=> Hydroquinone + Fumarate (R02164, EC 1.3.5.1). Catalysed by succinate dehydrogenase (ubiquinone) flavoprotein subunit: CLUP02_05482; succinate dehydrogenase (ubiquinone) iron-sulfur subunit: CLUP02_05484; succinate dehydrogenase (ubiquinone) cytochrome b560 subunit: CLUP02_07274; succinate dehydrogenase (ubiquinone) membrane anchor subunit: CLUP02_13686.
* L-Threonine <=> Glycine. L-Threonine <=> Glycine + Acetaldehyde (R00751, EC 4.1.2.48). Catalysed by threonine aldolase: CLUP02_05361, CLUP02_15619.
* L-Threonine <=> 2-Oxobutanoate. L-Threonine <=> 2-Oxobutanoate + Ammonia (R00996, EC 4.3.1.19). Catalysed by threonine dehydratase: CLUP02_10335, CLUP02_12220, CLUP02_14179; L-serine/L-threonine ammonia-lyase: CLUP02_07693.
* Fe-coproporphyrin III <=> Coproporphyrin III. Fe-coproporphyrin III + 2 H+ <=> Coproporphyrin III + Fe2+ (R11329, EC 4.99.1.9). Catalysed by protoporphyrin/coproporphyrin ferrochelatase: CLUP02_15298.
* Aminofructose 6-phosphate <=> Iminoerythrose 4-phosphate. Aminofructose 6-phosphate + D-Ribose 5-phosphate <=> Iminoerythrose 4-phosphate + Sedoheptulose 7-phosphate (R06590, EC 2.2.1.1). Catalysed by transketolase: CLUP02_11145.
* Cadaverine <=> 5-Aminopentanal. Cadaverine + H2O + Oxygen <=> 5-Aminopentanal + Ammonia + Hydrogen peroxide (R06740, EC 1.4.3.21). Catalysed by primary-amine oxidase: CLUP02_00480, CLUP02_04740, CLUP02_04869, CLUP02_07083, CLUP02_09246, CLUP02_10992, CLUP02_15510, CLUP02_16914, CLUP02_17220.
* AMP <=> ADP. ADP + H2O <=> AMP + Orthophosphate (R00122, EC 3.6.1.5). Catalysed by Golgi apyrase: CLUP02_17383.
* AMP <=> ADP. ATP + AMP <=> 2 ADP (R00127, EC 2.7.4.3). Catalysed by adenylate kinase: CLUP02_00750; adenylate kinase: CLUP02_08397.
* AMP <=> IMP. AMP + H2O <=> IMP + Ammonia (R00181, EC 3.5.4.6). Catalysed by AMP deaminase: CLUP02_12553.
* IMP <=> 1-(5'-Phosphoribosyl)-5-formamido-4-imidazolecarboxamide. IMP + H2O <=> 1-(5'-Phosphoribosyl)-5-formamido-4-imidazolecarboxamide (R01127, EC 3.5.4.10). Catalysed by phosphoribosylaminoimidazolecarboxamide formyltransferase / IMP cyclohydrolase: CLUP02_05456.
* IMP <=> Xanthosine 5'-phosphate. IMP + NAD+ + H2O <=> Xanthosine 5'-phosphate + NADH + H+ (R01130, EC 1.1.1.205). Catalysed by IMP dehydrogenase: CLUP02_13924.
* AMP <=> ADP. Nucleoside triphosphate + AMP <=> NDP + ADP (R00333, EC 2.7.4.10). Catalysed by nucleoside-triphosphate--adenylate kinase: CLUP02_13877.
* L-Asparagine <=> L-Aspartate. L-Asparagine + H2O <=> L-Aspartate + Ammonia (R00485, EC 3.5.1.1). Catalysed by L-asparaginase: CLUP02_08493, CLUP02_11029, CLUP02_15705.
* Sulfate <=> Adenylyl sulfate. ATP + Sulfate <=> Diphosphate + Adenylyl sulfate (R00529, EC 2.7.7.4). Catalysed by sulfate adenylyltransferase: CLUP02_14814.
* L-Asparagine <=> L-Aspartate. ATP + L-Aspartate + L-Glutamine + H2O <=> AMP + Diphosphate + L-Asparagine + L-Glutamate (R00578, EC 6.3.5.4). Catalysed by asparagine synthase (glutamine-hydrolysing): CLUP02_03103, CLUP02_05094, CLUP02_10965, CLUP02_13629, CLUP02_17788.
* N-Acetylornithine <=> L-Ornithine. N-Acetylornithine + H2O <=> Acetate + L-Ornithine (R00669, EC 3.5.1.16). Catalysed by acetylornithine deacetylase: CLUP02_11578.
* Ethanol <=> Acetaldehyde. Ethanol + NADP+ <=> Acetaldehyde + NADPH + H+ (R00746, EC 1.1.1.2). Catalysed by alcohol dehydrogenase (NADP+): CLUP02_04780, CLUP02_14336, CLUP02_16294, CLUP02_16427, CLUP02_17790.
* Ethanol <=> Acetaldehyde. Ethanol + NAD+ <=> Acetaldehyde + NADH + H+ (R00754, EC 1.1.1.1). Catalysed by S-(hydroxymethyl)glutathione dehydrogenase / alcohol dehydrogenase: CLUP02_11129; alcohol dehydrogenase, propanol-preferring: CLUP02_01107, CLUP02_04579, CLUP02_11993, CLUP02_13154, CLUP02_15503, CLUP02_18029.
* L-Leucine <=> 4-Methyl-2-oxopentanoate. L-Leucine + 2-Oxoglutarate <=> 4-Methyl-2-oxopentanoate + L-Glutamate (R01090, EC 2.6.1.42). Catalysed by branched-chain amino acid aminotransferase: CLUP02_02301, CLUP02_11335, CLUP02_11604, CLUP02_16410.
* Butanoyl-CoA <=> Crotonoyl-CoA. Butanoyl-CoA + FAD <=> FADH2 + Crotonoyl-CoA (R01175, EC 1.3.3.6, 1.3.8.7). Catalysed by acyl-CoA oxidase: CLUP02_11757; acyl-CoA dehydrogenase: CLUP02_14398; short-chain 2-methylacyl-CoA dehydrogenase: CLUP02_18207.
* L-Asparagine <=> 3-Cyano-L-alanine. L-Asparagine <=> 3-Cyano-L-alanine + H2O (R01267, EC 3.5.5.4, 4.2.1.65). Catalysed by beta-cyano-L-alanine hydratase/nitrilase: CLUP02_16824.
* alpha-D-Glucose <=> beta-D-Glucose (R01602, EC 5.1.3.3). Catalysed by aldose 1-epimerase: CLUP02_06513.
* beta-D-Glucose <=> beta-D-Glucose 6-phosphate. ATP + beta-D-Glucose <=> ADP + beta-D-Glucose 6-phosphate (R01600, EC 2.7.1.1). Catalysed by hexokinase: CLUP02_00274, CLUP02_05714, CLUP02_07321, CLUP02_09199.
* alpha-D-Glucose <=> alpha-D-Glucose 6-phosphate. ATP + alpha-D-Glucose <=> ADP + alpha-D-Glucose 6-phosphate (R01786, EC 2.7.1.1). Catalysed by hexokinase: CLUP02_00274, CLUP02_05714, CLUP02_07321, CLUP02_09199.
* Homoisocitrate <=> 2-Oxoadipate. Homoisocitrate + NAD+ <=> 2-Oxoadipate + CO2 + NADH + H+ (R01934, EC 1.1.1.87). Catalysed by homoisocitrate dehydrogenase: CLUP02_14367.
* 2-Hexaprenyl-3-methyl-5-hydroxy-6-methoxy-1,4-benzoquinone <=> Ubiquinone-6. 2-Hexaprenyl-3-methyl-5-hydroxy-6-methoxy-1,4-benzoquinone + S-Adenosyl-L-methionine <=> Ubiquinone-6 + S-Adenosyl-L-homocysteine (R02175, EC 2.1.1.64). Catalysed by polyprenyldihydroxybenzoate methyltransferase / 3-demethylubiquinol 3-O-methyltransferase: CLUP02_00459.
* N-Acetylornithine <=> N-Acetyl-L-glutamate 5-semialdehyde. N-Acetylornithine + 2-Oxoglutarate <=> N-Acetyl-L-glutamate 5-semialdehyde + L-Glutamate (R02283, EC 2.6.1.11). Catalysed by acetylornithine aminotransferase: CLUP02_02008.
* Bilirubin beta-diglucuronide <=> D-Urobilinogen. Bilirubin beta-diglucuronide + 2 H2O + 3 Reduced acceptor <=> D-Urobilinogen + 2 D-Glucuronate + 3 Acceptor (R04979, EC 3.2.1.31). Catalysed by beta-glucuronidase: CLUP02_07577.
* Bilirubin <=> Biliverdin. 2 Bilirubin + Oxygen <=> 2 Biliverdin + 2 H2O (R02394, EC 1.3.3.5). Catalysed by bilirubin oxidase: CLUP02_01882, CLUP02_12894, CLUP02_15522.
* Prunasin <=> Mandelonitrile. Prunasin + H2O <=> Mandelonitrile + D-Glucose (R02558, EC 3.2.1.21). Catalysed by beta-glucosidase: CLUP02_03594, CLUP02_04560; beta-glucosidase: CLUP02_00007, CLUP02_00267, CLUP02_00571, CLUP02_01627, CLUP02_02484, CLUP02_04620, CLUP02_04785, CLUP02_05847, CLUP02_06527, CLUP02_06979, CLUP02_07706, CLUP02_09368, CLUP02_10147, CLUP02_13432, CLUP02_13830, CLUP02_15865, CLUP02_16088, CLUP02_16803, CLUP02_17876, CLUP02_18222.
* Prunasin <=> Amygdalin. Prunasin + D-Glucose <=> Amygdalin + H2O (R02985, EC 3.2.1.21). Catalysed by beta-glucosidase: CLUP02_03594, CLUP02_04560; beta-glucosidase: CLUP02_00007, CLUP02_00267, CLUP02_00571, CLUP02_01627, CLUP02_02484, CLUP02_04620, CLUP02_04785, CLUP02_05847, CLUP02_06527, CLUP02_06979, CLUP02_07706, CLUP02_09368, CLUP02_10147, CLUP02_13432, CLUP02_13830, CLUP02_15865, CLUP02_16088, CLUP02_16803, CLUP02_17876, CLUP02_18222.
* (S)-3-Hydroxybutanoyl-CoA <=> Crotonoyl-CoA. (S)-3-Hydroxybutanoyl-CoA <=> Crotonoyl-CoA + H2O (R03026, EC 4.2.1.17). Catalysed by enoyl-CoA hydratase: CLUP02_02940.
* (S)-2-Methylbutanoyl-CoA <=> 2-Methylbut-2-enoyl-CoA. (S)-2-Methylbutanoyl-CoA + Acceptor <=> 2-Methylbut-2-enoyl-CoA + Reduced acceptor (R03172, EC 1.3.8.5, 1.3.8.7). Catalysed by acyl-CoA dehydrogenase: CLUP02_14398; short-chain 2-methylacyl-CoA dehydrogenase: CLUP02_18207.
* Links (S)-2-Methylbutanoyl-CoA and CoA. (S)-2-Methylbutanoyl-CoA + Enzyme N6-(dihydrolipoyl)lysine <=> CoA + [Dihydrolipoyllysine-residue (2-methylpropanoyl)transferase] S-(2-methylbutanoyl)dihydrolipoyllysine (R03174, EC 2.3.1.168). Catalysed by 2-oxoisovalerate dehydrogenase E2 component (dihydrolipoyl transacylase): CLUP02_05450.
* 5-Phosphoribosylamine <=> 5'-Phosphoribosylglycinamide. ATP + 5-Phosphoribosylamine + Glycine <=> ADP + Orthophosphate + 5'-Phosphoribosylglycinamide (R04144, EC 6.3.4.13). Catalysed by phosphoribosylamine--glycine ligase / phosphoribosylformylglycinamidine cyclo-ligase: CLUP02_03508.
* 5'-Phosphoribosylglycinamide <=> 5'-Phosphoribosyl-N-formylglycinamide. 10-Formyltetrahydrofolate + 5'-Phosphoribosylglycinamide <=> Tetrahydrofolate + 5'-Phosphoribosyl-N-formylglycinamide (R04325, EC 2.1.2.2). Catalysed by phosphoribosylglycinamide formyltransferase: CLUP02_12479.
* 5'-Phosphoribosyl-N-formylglycinamide <=> 2-(Formamido)-N1-(5'-phosphoribosyl)acetamidine. ATP + 5'-Phosphoribosyl-N-formylglycinamide + L-Glutamine + H2O <=> ADP + Orthophosphate + 2-(Formamido)-N1-(5'-phosphoribosyl)acetamidine + L-Glutamate (R04463, EC 6.3.5.3). Catalysed by phosphoribosylformylglycinamidine synthase: CLUP02_08019.
* 2-(Formamido)-N1-(5'-phosphoribosyl)acetamidine <=> Aminoimidazole ribotide. ATP + 2-(Formamido)-N1-(5'-phosphoribosyl)acetamidine <=> ADP + Orthophosphate + Aminoimidazole ribotide (R04208, EC 6.3.3.1). Catalysed by phosphoribosylamine--glycine ligase / phosphoribosylformylglycinamidine cyclo-ligase: CLUP02_03508.
* 1-(5-Phospho-D-ribosyl)-5-amino-4-imidazolecarboxylate <=> Aminoimidazole ribotide. 1-(5-Phospho-D-ribosyl)-5-amino-4-imidazolecarboxylate <=> Aminoimidazole ribotide + CO2 (R04209, EC 4.1.1.21). Catalysed by phosphoribosylaminoimidazole carboxylase: CLUP02_05480.
* 1-(5'-Phosphoribosyl)-5-amino-4-(N-succinocarboxamide)-imidazole <=> 1-(5'-Phosphoribosyl)-5-amino-4-imidazolecarboxamide. 1-(5'-Phosphoribosyl)-5-amino-4-(N-succinocarboxamide)-imidazole <=> Fumarate + 1-(5'-Phosphoribosyl)-5-amino-4-imidazolecarboxamide (R04559, EC 4.3.2.2). Catalysed by adenylosuccinate lyase: CLUP02_03852.
* 1-(5'-Phosphoribosyl)-5-amino-4-imidazolecarboxamide <=> 1-(5'-Phosphoribosyl)-5-formamido-4-imidazolecarboxamide. 10-Formyltetrahydrofolate + 1-(5'-Phosphoribosyl)-5-amino-4-imidazolecarboxamide <=> Tetrahydrofolate + 1-(5'-Phosphoribosyl)-5-formamido-4-imidazolecarboxamide (R04560, EC 2.1.2.3). Catalysed by phosphoribosylaminoimidazolecarboxamide formyltransferase / IMP cyclohydrolase: CLUP02_05456.
* (2S,3S)-3-Hydroxy-2-methylbutanoyl-CoA <=> 2-Methylbut-2-enoyl-CoA. (2S,3S)-3-Hydroxy-2-methylbutanoyl-CoA <=> 2-Methylbut-2-enoyl-CoA + H2O (R04204, EC 4.2.1.17). Catalysed by enoyl-CoA hydratase: CLUP02_02940.
* Homoisocitrate <=> (Z)-But-1-ene-1,2,4-tricarboxylate. Homoisocitrate <=> (Z)-But-1-ene-1,2,4-tricarboxylate + H2O (R04371, EC 4.2.1.36). Catalysed by homoaconitate hydratase: CLUP02_07655.
* Lathosterol <=> 7-Dehydrocholesterol. Lathosterol + 2 Ferrocytochrome b5 + Oxygen + 2 H+ <=> 7-Dehydrocholesterol + 2 Ferricytochrome b5 + 2 H2O (R07215, EC 1.14.19.20). Catalysed by Delta7-sterol 5-desaturase: CLUP02_03571.
* 1,7-Dimethylxanthine <=> 1,7-Dimethyluric acid. 1,7-Dimethylxanthine + Oxygen + H2O <=> 1,7-Dimethyluric acid + Hydrogen peroxide (R07977, EC 1.17.3.2). Catalysed by xanthine dehydrogenase/oxidase: CLUP02_01895.
* Very-long-chain (3R)-3-hydroxyacyl-CoA <=> Very-long-chain 3-oxoacyl-CoA. Very-long-chain (3R)-3-hydroxyacyl-CoA + NADP+ <=> Very-long-chain 3-oxoacyl-CoA + NADPH + H+ (R10826, EC 1.1.1.330). Catalysed by 17beta-estradiol 17-dehydrogenase / very-long-chain 3-oxoacyl-CoA reductase: CLUP02_18044.
* Very-long-chain (3R)-3-hydroxyacyl-CoA <=> Very-long-chain trans-2,3-dehydroacyl-CoA. Very-long-chain (3R)-3-hydroxyacyl-CoA <=> Very-long-chain trans-2,3-dehydroacyl-CoA + H2O (R10827, EC 4.2.1.134). Catalysed by very-long-chain (3R)-3-hydroxyacyl-CoA dehydratase: CLUP02_04919.
* Very-long-chain trans-2,3-dehydroacyl-CoA <=> Very-long-chain acyl-CoA. Very-long-chain acyl-CoA + NADP+ <=> Very-long-chain trans-2,3-dehydroacyl-CoA + NADPH + H+ (R10828, EC 1.3.1.93). Catalysed by very-long-chain enoyl-CoA reductase: CLUP02_01535.
* UDP-glucose <=> Amylose. UDP-glucose + Amylose <=> UDP + Amylose (R00292, EC 2.4.1.11). Catalysed by glycogen synthase: CLUP02_07822.
* D-Fructose <=> D-Fructose 6-phosphate. ATP + D-Fructose <=> ADP + D-Fructose 6-phosphate (R00760, EC 2.7.1.1). Catalysed by hexokinase: CLUP02_00274, CLUP02_05714, CLUP02_07321, CLUP02_09199.
* Sucrose <=> D-Fructose. Sucrose + H2O <=> D-Fructose + D-Glucose (R00801, EC 3.2.1.20, 3.2.1.26). Catalysed by alpha-glucosidase: CLUP02_10173, CLUP02_14037; beta-fructofuranosidase: CLUP02_06359, CLUP02_16133.
* UDP-glucose <=> alpha,alpha'-Trehalose 6-phosphate. UDP-glucose + alpha-D-Glucose 6-phosphate <=> UDP + alpha,alpha'-Trehalose 6-phosphate (R02737, EC 2.4.1.15). Catalysed by trehalose 6-phosphate synthase: CLUP02_06511; trehalose 6-phosphate synthase/phosphatase: CLUP02_06976.
* alpha,alpha'-Trehalose 6-phosphate <=> alpha,alpha-Trehalose. alpha,alpha'-Trehalose 6-phosphate + H2O <=> alpha,alpha-Trehalose + Orthophosphate (R02778, EC 3.1.3.12). Catalysed by trehalose 6-phosphate synthase/phosphatase: CLUP02_06976.
* (S)-3-Methyl-2-oxopentanoic acid + Enzyme N6-(lipoyl)lysine <=> [Dihydrolipoyllysine-residue (2-methylpropanoyl)transferase] S-(2-methylbutanoyl)dihydrolipoyllysine + CO2 (R04225, EC 1.2.4.4). Catalysed by 2-oxoisovalerate dehydrogenase E1 component subunit alpha: CLUP02_00288; 2-oxoisovalerate dehydrogenase E1 component subunit beta: CLUP02_00440.
* Prephytoene diphosphate <=> all-trans-Phytoene + Diphosphate (R07270, EC 2.5.1.32). Catalysed by 15-cis-phytoene synthase / lycopene beta-cyclase: CLUP02_08751.
* Episterol + 2 Ferrocytochrome b5 + Oxygen + 2 H+ <=> 5,7,24(28)-Ergostatrienol + 2 Ferricytochrome b5 + 2 H2O (R07505). Catalysed by Delta7-sterol 5-desaturase: CLUP02_03571.
* Enzyme N6-(dihydrolipoyl)lysine + NAD+ <=> Enzyme N6-(lipoyl)lysine + NADH + H+ (R07618, EC 1.8.1.4). Catalysed by dihydrolipoyl dehydrogenase: CLUP02_06189.

Other genes on the map
* CLUP02_07603: thiamine pyrophosphate enzyme [K01568; EC 4.1.1.1]
* CLUP02_11413: L-ornithine 5-monooxygenase [K10531; EC 1.14.13.195, 1.14.13.196]
* CLUP02_09093: uncharacterized protein [K20247; EC 4.4.1.36]
* CLUP02_15864: uncharacterized protein [K20247; EC 4.4.1.36]

Modules complete in this genome
* Shikimate pathway, phosphoenolpyruvate + erythrose-4P => chorismate (M00022)
* Tryptophan biosynthesis, chorismate => tryptophan (M00023)
* Phenylalanine biosynthesis, chorismate => phenylpyruvate => phenylalanine (M00024)
* Histidine biosynthesis, PRPP => histidine (M00026)
* Glyoxylate cycle (M00012)
* Ergocalciferol biosynthesis, FPP => ergosterol/ergocalciferol (M00102)
* Threonine biosynthesis, aspartate => homoserine => threonine (M00018)
* Lycopene biosynthesis, geranylgeranyl-PP => lycopene (M00097)
* Leucine biosynthesis, 2-oxoisovalerate => 2-oxoisocaproate (M00432)
* Ergothioneine biosynthesis, fungi, histidine => ergothioneine (M01061)
* Ferricrocin biosynthesis, ornithine => ferricrocin (M01070)
* Neurosporaxanthin biosynthesis, fungi, lycopene => neurosporaxanthin (M01042)
